Sulfur metabolism in an organism or community that the file does not name
Subsystem of GCF_964246095.1 (pascalaldo/bigg_models_data), a genome-scale metabolic model of an organism or community that the file does not name. It holds 3 reactions and 2 genes.
The model file names no subsystems; reactions are grouped by the subsystem or pathway that their identifiers have in BiGG, VMH, KEGG or MetaCyc, so a group may be only a fragment of its pathway.

1. Adenosine 5'-phosphosulfate reductase;, EC 1.8.4.10
   Adenosine 5'-phosphosulfate + Reduced thioredoxin → AMP + 2 H+ + Sulfite + Oxidized thioredoxin  (cytosol)
   Genes: CLOINNGCF_964246095_10055 or CLOINNGCF_964246095_17210
   KEGG R07176; MetaNetX MNXR95901

2. Metanesulfonate reductase  NADPH2, EC 1.8.2.2
   Methanethiol + 3 H2O + 3 NADP+ ⇌ 4 H+ + Methanesulfonate + 3 NADPH  (cytosol)
   MetaNetX MNXR101743

3. PAPSSH, EC 3.6.2.2
   2 H+ + Adenosine 3',5'-bisphosphate + Sulfate ⇌ H2O + 3'-Phosphoadenylyl sulfate  (cytosol)
   Rhea 11232, 11233; KEGG R00507; MetaNetX MNXR102378

Genes: CLOINNGCF_964246095_10055, CLOINNGCF_964246095_17210